Cell wall biosynthesis in Kluyvera ascorbata ATCC 33433
Subsystem of AGORA 1.03 Kluyvera ascorbata ATCC 33433, a genome-scale metabolic model of Kluyvera ascorbata ATCC 33433. It holds 37 reactions and 24 genes.

1. R07384 (CDPEAS)
   CMP + 2 proton + Plasmenylethanolamine ⇌ 1-Alkenyl-2-acylglycerol + CDP-ethanolamine(1-)  (cytosol)
   Genes: g.241367.CDS.1652

2. Ethanolamine ammonia-lyase (ETHAAL), EC 4.3.1.7
   Ethanolamine → acetaldehyde + Ammonium  (cytosol)
   Genes: g.241367.CDS.3548

3. Ethanolamine phosphorylase (ETHAP)
   Ethanolamine + hydrogenphosphate → (2-Aminoethyl)phosphonate + Hydrogen peroxide  (cytosol)
   Genes: g.241367.CDS.2589

4. glucosamine-1-phosphate N-acetyltransferase (G1PACT), EC 2.3.1.157, 2.3.1.4
   Acetyl-CoA + D-Glucosamine 1-phosphate → N-Acetyl-D-glucosamine 1-phosphate + Coenzyme A + proton  (cytosol)
   Genes: g.241367.CDS.1155 and g.241367.CDS.1155

5. glutamine synthetase (uaaAgld) (GLNSP1), EC 6.3.1.2
   ATP + Ammonium + Undecaprenyl-diphospho-N-acetylmuramoyl-(N-acetylglucosamine)-L-alanyl-D-glutamyl-L-lysyl-D-alanyl-D-alanine → ADP + proton + hydrogenphosphate + Undecaprenyl-diphospho-N-acetylmuramoyl-(N-acetylglucosamine)-L-alanyl-D-glutaminyl-L-lysyl-D-alanyl-D-alanine  (cytosol)
   Genes: g.241367.CDS.537

6. Hexadecanoyl(palmitoyl)-glycerol-3-phosphate O-acyltransferase (HDG3PACT)
   Glycerol 3-phosphate + fa6coa,Iso-C16:0 CoA Isohexadecanoyl-CoA ⇌ 1-hexadecanoyl-sn-glycerol 3-phosphate + Coenzyme A  (cytosol)
   Genes: g.241367.CDS.4255 or (g.241367.CDS.2964 and g.241367.CDS.1106)

7. phosphoglucosamine mutase (PGAMT), EC 5.4.2.10
   D-Glucosamine 1-phosphate ⇌ D-Glucosamine 6-phosphate  (cytosol)
   Genes: g.241367.CDS.40

8. Stearoyl-glycerol-3-phosphate O-acyltransferase (SGAT)
   Glycerol 3-phosphate + Stearoyl-CoA (n-C18:0CoA) → 1-octadecanoyl-sn-glycerol 3-phosphate + Coenzyme A  (cytosol)
   Genes: g.241367.CDS.4255 or (g.241367.CDS.2964 and g.241367.CDS.1106)

9. Tetradecanoyl-CoA(myristoyl)-glycerol-3-phosphate O-acyltransferase (TDG3PACT)
   Glycerol 3-phosphate + Tetradecanoyl-CoA (n-C14:0CoA) ⇌ 1-tetradecanoyl-sn-glycerol 3-phosphate + Coenzyme A  (cytosol)
   Genes: g.241367.CDS.4255 or (g.241367.CDS.2964 and g.241367.CDS.1106)

10. dTDP-4-amino-4,6-dideoxy-D-glucose transaminase (TDPAGTA), EC 2.6.1.59
   dTDP-4-dehydro-6-deoxy-alpha-D-glucose(2-) + L-glutamate(1-) → 2-Oxoglutarate + dTDP-4-amino-4,6-dideoxy-D-galactose  (cytosol)
   Genes: g.241367.CDS.3214

11. dTDP-4-amino-4,6-dideoxy-D-glucose acetyltransferase (TDPADGAT), EC 2.3.1.210
   Acetyl-CoA + dTDP-4-amino-4,6-dideoxy-D-galactose → Coenzyme A + dTDP-4-acetamido-4,6-dideoxy-D-galactose + proton  (cytosol)
   Genes: g.241367.CDS.3556

12. DTDP-4-Dehydrorhamnose 3, 5-Epimerase (TDPDRE), EC 5.1.3.13
   dTDP-4-dehydro-6-deoxy-alpha-D-glucose(2-) → dTDP-4-dehydro-6-deoxy-L-mannose(2-)  (cytosol)
   Genes: unknown gene

13. myristoyl-lipoteichoic acid synthesis (n=24), linked, N-acetylglucosamine substituted (TECA5S140)
   Myristoyllipoteichoic acid (n=24), linked, unsubstituted + 24 UDP-N-acetyl-alpha-D-glucosamine(2-) ⇌ 24 proton + Myristoyllipoteichoic acid (n=24), linked, N-acetyl-D-glucosamine + 24 UDP  (cytosol)
   Genes: g.241367.CDS.3319

14. palmitoyl-lipoteichoic acid synthesis (n=24), linked, N-acetylglucosamine substituted (TECA5S160)
   Palmitoyllipoteichoic acid (n=24), linked, unsubstituted + 24 UDP-N-acetyl-alpha-D-glucosamine(2-) ⇌ 24 proton + Palmitoyllipoteichoic acid (n=24), linked, N-acetyl-D-glucosamine + 24 UDP  (cytosol)
   Genes: g.241367.CDS.3319

15. stearoyl-lipoteichoic acid synthesis (n=24), linked, N-acetylglucosamine substituted (TECA5S180)
   Stearoyllipoteichoic acid (n=24), linked, unsubstituted + 24 UDP-N-acetyl-alpha-D-glucosamine(2-) ⇌ 24 proton + Stearoyllipoteichoic acid (n=24), linked, N-acetyl-D-glucosamine + 24 UDP  (cytosol)
   Genes: g.241367.CDS.3319

16. anteisopentadecanoyl-lipoteichoic acid synthesis (n=24), linked, N-acetylglucosamine substituted (TECA5SAI15)
   Anteisopentadecanoyllipoteichoic acid (n=24), linked, unsubstituted + 24 UDP-N-acetyl-alpha-D-glucosamine(2-) ⇌ Anteisopentadecanoyllipoteichoic acid (n=24), linked, N-acetyl-D-glucosamine + 24 proton + 24 UDP  (cytosol)
   Genes: g.241367.CDS.3319

17. anteisoheptadecanoyl-lipoteichoic acid synthesis (n=24), linked, N-acetylglucosamine substituted (TECA5SAI17)
   Anteisoheptadecanoyllipoteichoic acid (n=24), linked, unsubstituted + 24 UDP-N-acetyl-alpha-D-glucosamine(2-) ⇌ Anteisoheptadecanoyllipoteichoic acid (n=24), linked, N-acetyl-D-glucosamine + 24 proton + 24 UDP  (cytosol)
   Genes: g.241367.CDS.3319

18. isotetradecanoyl-lipoteichoic acid synthesis (n=24), linked, N-acetylglucosamine substituted (TECA5SI14)
   Isotetradecanoyllipoteichoic acid (n=24), linked, unsubstituted + 24 UDP-N-acetyl-alpha-D-glucosamine(2-) ⇌ 24 proton + Isotetradecanoyllipoteichoic acid (n=24), linked, N-acetyl-D-glucosamine + 24 UDP  (cytosol)
   Genes: g.241367.CDS.3319

19. isopentadecanoyl-lipoteichoic acid synthesis (n=24), linked, N-acetylglucosamine substituted (TECA5SI15)
   Isopentadecanoyllipoteichoic acid (n=24), linked, unsubstituted + 24 UDP-N-acetyl-alpha-D-glucosamine(2-) ⇌ 24 proton + Isopentadecanoyllipoteichoic acid (n=24), linked, N-acetyl-D-glucosamine + 24 UDP  (cytosol)
   Genes: g.241367.CDS.3319

20. isohexadecanoyl-lipoteichoic acid synthesis (n=24), linked, N-acetylglucosamine substituted (TECA5SI16)
   Isohexadecanoyllipoteichoic acid (n=24), linked, unsubstituted + 24 UDP-N-acetyl-alpha-D-glucosamine(2-) ⇌ 24 proton + Isohexadecanoyllipoteichoic acid (n=24), linked, N-acetyl-D-glucosamine + 24 UDP  (cytosol)
   Genes: g.241367.CDS.3319

21. isoheptadecanoyl-lipoteichoic acid synthesis (n=24), linked, N-acetylglucosamine substituted (TECA5SI17)
   Isoheptadecanoyllipoteichoic acid (n=24), linked, unsubstituted + 24 UDP-N-acetyl-alpha-D-glucosamine(2-) ⇌ 24 proton + Isoheptadecanoyllipoteichoic acid (n=24), linked, N-acetyl-D-glucosamine + 24 UDP  (cytosol)
   Genes: g.241367.CDS.3319

22. UDP-N-acetylenolpyruvoylglucosamine reductase (UAPGR), EC 1.3.1.98
   proton + Nicotinamide adenine dinucleotide phosphate - reduced + UDP-N-acetyl-3-O-(1-carboxyvinyl)-D-glucosamine → Nicotinamide adenine dinucleotide phosphate + UDP-N-acetylmuramate  (cytosol)
   Genes: g.241367.CDS.4308

23. UDP-N-acetylmuramoyl-L-alanine synthetase (UAMAS), EC 6.3.2.8
   L-alanine + ATP + UDP-N-acetylmuramate → ADP + proton + hydrogenphosphate + UDP-N-acetylmuramoyl-L-alanine  (cytosol)
   Genes: g.241367.CDS.1615

24. UDP-N-acetylmuramoyl-L-alanyl-D-glutamate synthetase (UAMAGS), EC 6.3.2.9
   ATP + D-Glutamate + UDP-N-acetylmuramoyl-L-alanine → ADP + proton + hydrogenphosphate + UDP-N-acetylmuramoyl-L-alanyl-D-glutamate  (cytosol)
   Genes: g.241367.CDS.1824

25. UDP-N-acetylmuramoyl-L-alanyl-D-glutamyl-meso-2,6-diaminopimelate synthetase (UAAGDS), EC 6.3.2.13
   meso-2,6-Diaminoheptanedioate + ATP + UDP-N-acetylmuramoyl-L-alanyl-D-glutamate → ADP + proton + hydrogenphosphate + UDP-N-acetylmuramoyl-L-alanyl-D-gamma-glutamyl-meso-2,6-diaminopimelate  (cytosol)
   Genes: g.241367.CDS.1281

26. UDP-N-acetylmuramoyl-L-alanyl-D-glutamyl-meso-2,6-diaminopimeloyl-D-alanyl-D-alanine synthetase (UGMDDS), EC 6.3.2.10
   D-Alanyl-D-alanine + ATP + UDP-N-acetylmuramoyl-L-alanyl-D-gamma-glutamyl-meso-2,6-diaminopimelate → ADP + proton + hydrogenphosphate + UDP-N-acetylmuramoyl-L-alanyl-D-glutamyl-meso-2,6-diaminopimeloyl-D-alanyl-D-alanine  (cytosol)
   Genes: g.241367.CDS.1621

27. phospho-N-acetylmuramoyl-pentapeptide-transferase (meso-2,6-diaminopimelate) (PAPPT3), EC 2.7.8.13
   Undecaprenyl phosphate + UDP-N-acetylmuramoyl-L-alanyl-D-glutamyl-meso-2,6-diaminopimeloyl-D-alanyl-D-alanine → Undecaprenyl-diphospho-N-acetylmuramoyl-L-alanyl-D-glutamyl-meso-2,6-diaminopimeloyl-D-alanyl-D-alanine + UMP  (cytosol)
   Genes: g.241367.CDS.1652

28. UDP-N-acetylglucosamine-N-acetylmuramyl-(pentapeptide)pyrophosphoryl-undecaprenol N-acetylglucosamine transferase (UAGPT3), EC 2.4.1.227
   UDP-N-acetyl-alpha-D-glucosamine(2-) + Undecaprenyl-diphospho-N-acetylmuramoyl-L-alanyl-D-glutamyl-meso-2,6-diaminopimeloyl-D-alanyl-D-alanine → proton + Undecaprenyl-diphospho-N-acetylmuramoyl-(N-acetylglucosamine)-L-ala-D-glu-meso-2,6-diaminopimeloyl-D-ala-D-ala + UDP  (cytosol)
   Genes: g.241367.CDS.1724

29. glutamine synthetase (uaagmda) (GLNSP3), EC 6.3.1.2
   ATP + Ammonium + Undecaprenyl-diphospho-N-acetylmuramoyl-(N-acetylglucosamine)-L-ala-D-glu-meso-2,6-diaminopimeloyl-D-ala-D-ala → ADP + proton + hydrogenphosphate + Undecaprenyl-diphospho-N-acetylmuramoyl-(N-acetylglucosamine)-L-alanyl-D-glutaminyl-meso-2,6-diaminopimeloyl-D-alanyl-D-alanine  (cytosol)
   Genes: g.241367.CDS.537

30. Peptidoglycan subunit synthesis (PEPGLY)
   Peptidoglycan polymer (n-1 subunits) + proton + Undecaprenyl-diphospho-N-acetylmuramoyl-(N-acetylglucosamine)-L-ala-D-glu-meso-2,6-diaminopimeloyl-D-ala-D-ala → Peptidoglycan polymer (n subunits) + carbon dioxide + Undecaprenyl diphosphate  (cytosol)
   Genes: g.241367.CDS.874 or g.241367.CDS.769

31. undecaprenyl-diphosphatase (UDCPDP)
   Water + Undecaprenyl diphosphate → proton + hydrogenphosphate + Undecaprenyl phosphate  (cytosol)
   Genes: g.241367.CDS.1895

32. UDP-N-acetylglucosamine:undecaprenylphosphate N-acetylglucosamine -1-phosphate transferase (ACGAMT)
   UDP-N-acetyl-alpha-D-glucosamine(2-) + Undecaprenyl phosphate → UMP + Undecaprenyl diphospho N-acetyl-glucosamine  (cytosol)
   Genes: g.241367.CDS.3319

33. phospho-N-acetylmuramoyl-pentapeptide-transferase (gamma-glutamate) (PAPPT2), EC 2.7.8.13
   UDP-N-acetylmuramoyl-L-alanyl-gamma-D-glutamyl-L-lysyl-D-alanyl-D-alanine + Undecaprenyl phosphate → Undecaprenyl-diphospho-N-acetylmuramoyl-L-alanyl-gamma-D-glutamyl-L-lysyl-D-alanyl-D-alanine + UMP  (cytosol)
   Genes: g.241367.CDS.1652

34. UDP-N-acetylglucosamine-N-acetylmuramyl-(pentapeptide)pyrophosphoryl-undecaprenol N-acetylglucosamine transferase (UAGPT2), EC 2.4.1.227
   Undecaprenyl-diphospho-N-acetylmuramoyl-L-alanyl-gamma-D-glutamyl-L-lysyl-D-alanyl-D-alanine + UDP-N-acetyl-alpha-D-glucosamine(2-) → proton + Undecaprenyl-diphospho-N-acetylmuramoyl-(N-acetylglucosamine)-L-alanyl-gamma-D-glutamyl-L-lysyl-D-alanyl-D-alanine + UDP  (cytosol)
   Genes: g.241367.CDS.1724

35. glutamine synthetase (uaaGgla) (GLNSP2), EC 6.3.1.2, 6.3.5.-
   ATP + Ammonium + Undecaprenyl-diphospho-N-acetylmuramoyl-(N-acetylglucosamine)-L-alanyl-gamma-D-glutamyl-L-lysyl-D-alanyl-D-alanine → ADP + proton + hydrogenphosphate + Undecaprenyl-diphospho-N-acetylmuramoyl-(N-acetylglucosamine)-L-alanyl-D-isoglutaminyl-L-lysyl-D-alanyl-D-alanine  (cytosol)
   Genes: g.241367.CDS.537

36. Undecaprenyl diphosphate synthase (UDCPDPS), EC 2.5.1, 2.5.1.31, 2.5.1.
   Farnesyl diphosphate + 8 Isopentenyl diphosphate → 8 Diphosphate + Undecaprenyl diphosphate  (cytosol)
   Genes: g.241367.CDS.171

37. URFGTT, EC 2.1.1.163, 2.1.1.201
   2-Octaprenyl-6-methoxy-1,4-benzoquinone + S-Adenosyl-L-methionine → 2-Octaprenyl-3-methyl-6-methoxy-1,4-benzoquinone + S-Adenosyl-L-homocysteine + proton  (cytosol)
   Genes: g.241367.CDS.198 or g.241367.CDS.2237